Streptomycin biosynthesis in Frondihabitans sp. Leaf304
Subsystem of Frondihabitans sp. Leaf304 (dtriadis/ModelSEEDpy), a genome-scale metabolic model of Frondihabitans sp. Leaf304. It holds 7 reactions and 12 genes.
The model file names no subsystems; reactions are grouped by the subsystem or pathway that their identifiers have in BiGG, VMH, KEGG or MetaCyc, so a group may be only a fragment of its pathway.

reaction | equation | compartment | EC | gene rule | PMID
rxn01675_c0: dTTP:alpha-D-glucose-1-phosphate thymidylyltransferase | Glucose-1-phosphate + TTP => PPi + dTDPglucose | cytosol | 2.7.7.24 | ASF54_RS04845 | -
rxn01997_c0: dTDPglucose 4,6-hydro-lyase | dTDPglucose => H2O + dTDP-4-oxo-6-deoxy-D-glucose | cytosol | 4.2.1.46 | ASF54_RS04860 | -
rxn02000_c0: dTDP-4-dehydro-6-deoxy-D-glucose 3,5-epimerase | dTDP-4-oxo-6-deoxy-D-glucose <=> dTDP-4-oxo-L-rhamnose | cytosol | 5.1.3.13 | ASF54_RS04850 | -
rxn02003_c0: dTDP-6-deoxy-L-mannose:NADP+ 4-oxidoreductase | NADP + dTDP-rhamnose <=> NADPH + H+ + dTDP-4-oxo-L-rhamnose | cytosol | 1.1.1.133 | ASF54_RS04865 | -
rxn00883_c0: 1D-myo-Inositol 3-phosphate phosphohydrolase | H2O + Inositol 3-phosphate => Phosphate + L-Inositol | cytosol | 3.1.3.25 | ASF54_RS05630 or ASF54_RS16195 | -
rxn00879_c0: myo-Inositol:NAD+ 2-oxidoreductase | NAD + L-Inositol <=> NADH + H+ + 2-Inosose | cytosol | 1.1.1.18 | ASF54_RS04140 or ASF54_RS07450 or ASF54_RS09460 or ASF54_RS09480 or ASF54_RS12005 | -
rxn00216_c0: ATP:D-glucose 6-phosphotransferase | ATP + D-Glucose <=> ADP + H+ + D-glucose-6-phosphate | cytosol | 2.7.1.1, 2.7.1.2 | ASF54_RS00540 | -

Genes: ASF54_RS04850, ASF54_RS04860, ASF54_RS04140, ASF54_RS07450, ASF54_RS09460, ASF54_RS09480, ASF54_RS12005, ASF54_RS04845, ASF54_RS05630, ASF54_RS16195, ASF54_RS00540, ASF54_RS04865